A KEGG organism pathway
Organism: Bifidobacterium longum subsp. longum GT15 (Prokaryotes > Bacteria > Actinomycetota > Bifidobacterium)
Derived from the reference map by orthology, which does not show that the pathway is active here.
Only part of this genome's gene assignments is listed here.

## Interactions and regulation (reference wiring, genes placed by orthology)
BLGT_03110 [luxS] is linked to R-THMF (relation type not given).

## Genes
BLGT_01920: phospho-2-dehydro-3-deoxyheptonate aldolase [K01626; EC 2.5.1.54]
BLGT_01925: phospho-2-dehydro-3-deoxyheptonate aldolase [K01626; EC 2.5.1.54]
BLGT_05710: anthranilate synthase subunit I [K01657; EC 4.1.3.27]
BLGT_02345: AMP-binding protein [K01897; EC 6.2.1.3]
BLGT_05765: AMP-binding protein [K01897; EC 6.2.1.3]
BLGT_08060: AMP-binding protein [K01897; EC 6.2.1.3]
BLGT_06340: preprotein translocase subunit SecA [K03070; EC 7.4.2.8]
secY (BLGT_08875): preprotein translocase subunit SecY [K03076]
BLGT_02010: signal recognition particle [K03106; EC 3.6.5.4]
BLGT_03110: S-ribosylhomocysteinase [K07173; EC 4.4.1.21]
BLGT_02580: Crp/Fnr family transcriptional regulator [K10914]
BLGT_06495: ABC transporter permease [K15581]

This pathway is Quorum sensing - Bifidobacterium longum subsp. longum GT15.
KEGG pathway blz02024
Class: Cellular Processes > Cellular community - prokaryotes
